Organism: Homo sapiens
Category: Metabolite Pathway / Metabolic

Summary:
A triglyceride (TG, triacylglycerol, TAG, or triacylglyceride) is an ester derived from glycerol and three fatty acids. Triglycerides are the main constituents of body fat in humans and other animals, as well as vegetable fat. They are also present in the blood to enable the bidirectional transference of adipose fat and blood glucose from the liver, and are a major component of human skin oils. (Wikipedia) De novo biosynthesis of triglycerides is also known as the phosphatidic acid pathway, and it is mainly associated with the liver and adipose tissue. All membrane-localized enzymes are coloured dark green in the image. First, dihydroxyacetone phosphate (or glycerone phosphate) from glycolysis is used by the cytosolic enzyme glycerol-3-phosphate dehydrogenase [NAD(+)] to synthesize sn-glycerol 3-phosphate. Second, the mitochondrial outer membrane enzyme glycerol-3-phosphate acyltransferase esterifies an acyl-group to the sn-1 position of sn-glycerol 3-phosphate to form 1-acyl-sn-glycerol 3-phosphate (lysophosphatidic acid or LPA). The next three steps are localized to the endoplasmic reticulum membrane. The enzyme 1-acyl-sn-glycerol-3-phosphate acyltransferase converts LPA into phosphatidic acid (1,2-diacyl-sn-glycerol 3-phosphate) by esterifying an acyl-group to the sn-2 position of the glycerol backbone. Next, magnesium-dependent phosphatidate phosphatase catalyzes the conversion of phosphatidic acid into diacylglycerol. Last, the enzyme diacylglycerol O-acyltransferase synthesizes triacylglycerol from diacylglycerol and a fatty acyl-CoA.

Reactions:
1. NADH + Dihydroxyacetone phosphate + Hydrogen Ion => NAD + Glycerol 3-phosphate; catalysed by Glycerol-3-phosphate dehydrogenase [NAD(+)], cytoplasmic (GPD1)
2. Palmityl-CoA + Glycerol 3-phosphate => Coenzyme A + LPA(16:0/0:0); catalysed by Glycerol-3-phosphate acyltransferase 1, mitochondrial (GPAM)
3. Osbondoyl-CoA + LPA(16:0/0:0) => Coenzyme A + PA(16:0/22:5(4Z,7Z,10Z,13Z,16Z)); catalysed by 1-acyl-sn-glycerol-3-phosphate acyltransferase alpha (AGPAT1)
4. Water + PA(16:0/22:5(4Z,7Z,10Z,13Z,16Z)) => DG(16:0/22:5(4Z,7Z,10Z,13Z,16Z)/0:0) + Phosphate; catalysed by Phosphatidate phosphatase LPIN1 (LPIN1)
5. Arachidonyl-CoA + DG(16:0/22:5(4Z,7Z,10Z,13Z,16Z)/0:0) => TG(16:0/22:5(4Z,7Z,10Z,13Z,16Z)/20:4(5Z,8Z,11Z,14Z)) + Coenzyme A; catalysed by Diacylglycerol O-acyltransferase 1 (DGAT1)

Linked pathways:
Glycolysis via Dihydroxyacetone phosphate

Proteins:
Glycerol-3-phosphate acyltransferase 1, mitochondrial (GPAM, Q9HCL2); Glycerol-3-phosphate dehydrogenase [NAD(+)], cytoplasmic (GPD1, P21695); 1-acyl-sn-glycerol-3-phosphate acyltransferase alpha (AGPAT1, Q99943); Diacylglycerol O-acyltransferase 1 (DGAT1, O75907); Phosphatidate phosphatase LPIN1 (LPIN1, Q14693)

Metabolites:
Arachidonyl-CoA; Coenzyme A; DG(16:0/22:5(4Z,7Z,10Z,13Z,16Z)/0:0); Dihydroxyacetone phosphate; Glycerol 3-phosphate; Hydrogen Ion; LPA(16:0/0:0); NAD; NADH; Osbondoyl-CoA; PA(16:0/22:5(4Z,7Z,10Z,13Z,16Z)); Palmityl-CoA; Phosphate; TG(16:0/22:5(4Z,7Z,10Z,13Z,16Z)/20:4(5Z,8Z,11Z,14Z)); Water

References:
PMID 18238778, PMID 21873652, PMID 16214399, PMID 8944226, PMID 24549054, PMID 7772607, PMID 14702039, PMID 17974005

Pathway: De Novo Triacylglycerol Biosynthesis TG(16:0/22:5(4Z,7Z,10Z,13Z,16Z)/20:4(5Z,8Z,11Z,14Z)) (SMP0018085, PW018960)